One subsystem of BR_LR (itsamit/BovineGut), a genome-scale metabolic model of an organism or community that the file does not name: 12 reactions and 14 genes.
The model file names no subsystems; reactions are grouped by the subsystem or pathway that their identifiers have in BiGG, VMH, KEGG or MetaCyc, so a group may be only a fragment of its pathway.

1. dTTP:alpha-D-glucose-1-phosphate thymidylyltransferase, EC 2.7.7.24
   Glucose-1-phosphate + TTP ⇌ PPi + dTDPglucose  (c0br)
   Genes: fig|6666666.1104739.peg.1777

2. dTDPglucose 4,6-hydro-lyase, EC 4.2.1.46
   dTDPglucose → H2O + dTDP-4-oxo-6-deoxy-D-glucose  (c0br)
   Genes: fig|6666666.1104739.peg.1928 or fig|6666666.1104739.peg.1451

3. dTDP-4-dehydro-6-deoxy-D-glucose 3,5-epimerase, EC 5.1.3.13
   dTDP-4-oxo-6-deoxy-D-glucose ⇌ dTDP-4-oxo-L-rhamnose  (c0br)
   Genes: fig|6666666.1104739.peg.1929

4. dTDP-6-deoxy-L-mannose:NADP+ 4-oxidoreductase, EC 1.1.1.133
   dTDP-rhamnose + NADP ⇌ NADPH + H+ + dTDP-4-oxo-L-rhamnose  (c0br)
   Genes: fig|6666666.1104739.peg.1929 or fig|6666666.1104739.peg.1929

5. 1D myo Inositol 3 phosphate phosphohydrolase, EC 3.1.3.25
   Inositol 3-phosphate + H2O → Phosphate + L-Inositol  (c0br)
   Genes: fig|6666666.1104739.peg.811

6. dTTP:alpha-D-glucose-1-phosphate thymidylyltransferase, EC 2.7.7.24
   Glucose-1-phosphate + TTP ⇌ PPi + dTDPglucose  (c0lr)
   Genes: fig|6666666.1104740.peg.1668

7. dTDPglucose 4,6-hydro-lyase, EC 4.2.1.46
   dTDPglucose → H2O + dTDP-4-oxo-6-deoxy-D-glucose  (c0lr)
   Genes: fig|6666666.1104740.peg.1384 or fig|6666666.1104740.peg.1667

8. dTDP-4-dehydro-6-deoxy-D-glucose 3,5-epimerase, EC 5.1.3.13
   dTDP-4-oxo-6-deoxy-D-glucose ⇌ dTDP-4-oxo-L-rhamnose  (c0lr)
   Genes: fig|6666666.1104740.peg.1665

9. dTDP-6-deoxy-L-mannose:NADP+ 4-oxidoreductase, EC 1.1.1.133
   dTDP-rhamnose + NADP ⇌ NADPH + H+ + dTDP-4-oxo-L-rhamnose  (c0lr)
   Genes: fig|6666666.1104740.peg.1666 or fig|6666666.1104740.peg.1666

10. 1D myo Inositol 3 phosphate phosphohydrolase, EC 3.1.3.25
   Inositol 3-phosphate + H2O → Phosphate + L-Inositol  (c0lr)
   Genes: fig|6666666.1104740.peg.1827

11. ATP:streptomycin 6-phosphotransferase, EC 2.7.1.72
   Streptomycin + ATP ⇌ Streptomycin 6-phosphate + ADP  (c0lr)
   Genes: fig|6666666.1104740.peg.1724 or fig|6666666.1104740.peg.1838

12. ATP:D-glucose 6-phosphotransferase, EC 2.7.1.1, 2.7.1.2
   ATP + D-Glucose ⇌ ADP + H+ + D-glucose-6-phosphate  (c0lr)
   Genes: fig|6666666.1104740.peg.2203

Subsystem: Streptomycin biosynthesis